Riboflavin metabolism in Neisseria subflava
Subsystem of 28449.59 (emmamglass/PATHGENN), a genome-scale metabolic model of Neisseria subflava. It holds 9 reactions and 9 genes.
The model file names no subsystems; reactions are grouped by the subsystem or pathway that their identifiers have in BiGG, VMH, KEGG or MetaCyc, so a group may be only a fragment of its pathway.
The model names genes by KEGG entries, such as nsf:FAH66_06310. These are probably homologs, not this organism's own genes.

1. GTP 7,8-8,9-dihydrolase (diphosphate-forming) (rxn32287_c), EC 3.5.4.25
   3 H2O + GTP => 2,5-Diamino-6-(5'-phosphoribosylamino)-4-pyrimidineone + PPi + Formate + 3 H+  (cytosol)
   Genes: nsf:FAH66_06310 or arn:CGK93_10245 or nsf:FAH66_02295

2. 2,5-Diamino-6-hydroxy-4-(5-phosphoribosylamino)-pyrimidine 2-aminohydrolase (rxn32932_c), EC 3.5.4.26
   H2O + H+ + 2,5-Diamino-6-(5'-phosphoribosylamino)-4-pyrimidineone => 5-Amino-6--5-phosphoribosylaminouracil + NH3  (cytosol)
   Genes: nfv:FAH67_11230

3. 5-Amino-6-(5-Phosphoribitylamino)Uracil:Nadp+ 1'-Oxidoreductase (rxn33143_c), EC 1.1.1.193
   NADP + 5-Amino-6--5-phosphoribitylaminouracil <=> NADPH + H+ + 5-Amino-6--5-phosphoribosylaminouracil  (cytosol)
   Genes: nfv:FAH67_11230

4. 5-amino-6-(5-phosphoribitylamino)uracil phosphatase (rxn31834_c), EC 3.1.3.-, 3.1.3.104
   5-Amino-6--5-phosphoribitylaminouracil + H2O => 4--1-D-Ribitylamino-5-aminouracil + Phosphate  (cytosol)
   Genes: prd:F7984_04765

5. 5-amino-6-(D-ribitylamino)uracil butanedionetransferase (rxn32021_c), EC 2.5.1.78
   3-4-dihydroxy-2-butanone4-phosphate + 4--1-D-Ribitylamino-5-aminouracil => 2 H2O + Phosphate + H+ + 6-7-Dimethyl-8--1-D-ribityllumazine  (cytosol)
   Genes: nfv:FAH67_06710

6. 6,7-Dimethyl-8-(1-D-ribityl)lumazine:6,7-dimethyl-8-(1-D-ribityl) (rxn32591_c), EC 2.5.1.9
   2 6-7-Dimethyl-8--1-D-ribityllumazine + H+ => Riboflavin + 4--1-D-Ribitylamino-5-aminouracil  (cytosol)
   Genes: nsf:FAH66_05095

7. ATP:riboflavin 5'-phosphotransferase (rxn32424_c), EC 2.7.1.26
   ATP + Riboflavin <=> ADP + FMN  (cytosol)
   Genes: nfv:FAH67_05595 or sbr:SY1_23010

8. ATP:FMN adenylyltransferase (rxn33129_c), EC 2.7.7.2
   ATP + FMN => PPi + FAD  (cytosol)
   Genes: nfv:FAH67_05595 or sbr:SY1_23010

9. 3,4-Dihydroxy-2-butanone 4-phosphate synthase (rxn32814_c), EC 4.1.99.12
   D-Ribulose5-phosphate => Formate + H+ + 3-4-dihydroxy-2-butanone4-phosphate  (cytosol)
   Genes: nsf:FAH66_02295